AGORA2 Escherichia coli C639 08: Glycerophospholipid metabolism (part 2 of 2)
Organism: Escherichia coli C639 08
205 reactions and 76 genes.

reaction | equation | compartment | EC | gene rule | PMID
G3PATI14: isotetradecanoyl-glycerol-3-phosphate O-acyltransferase | Glycerol 3-phosphate + H+ + fa1coa,Iso-C14:0 CoA Isotetradecanoyl-CoA => 1-isotetradecanoyl-sn-glycerol 3-phosphate (12-methyl-tridecanoyl, iso-C14) + CoA | cytosol | 2.3.1.15 | (WP_001272795.1 or ECC63908_RS04285) or (ECC63908_RS20085 and ECC63908_RS09600) | -
ACOAAGPATI14: isotetradecanoyl-1-acylglycerol-3-phosphate O-acyltransferase | 1-isotetradecanoyl-sn-glycerol 3-phosphate (12-methyl-tridecanoyl, iso-C14) + fa1coa,Iso-C14:0 CoA Isotetradecanoyl-CoA => CoA + H+ + 1,2-diisotetradecanoyl-sn-glycerol 3-phosphate (12-methyl-tridecanoyl, iso-C14) | cytosol | 2.3.1.51 | WP_000965712.1 or ECC63908_RS19835 | -
DASYNI14: isotetradecanoyl-phosphatidate cytidylyltransferase | CTP + H+ + 1,2-diisotetradecanoyl-sn-glycerol 3-phosphate (12-methyl-tridecanoyl, iso-C14) => CDP-1,2-diisotetradecanoylglycerol (12-methyl-tridecanoyl, iso-C14) + Diphosphate | cytosol | 2.7.7.41 | WP_000922439.1 or ECC63908_RS02005 | -
PGSAI14: isotetradecanoyl-CDPdiacylglycerolsn-glycerol-3-phosphate 3-phosphatidyltransferase | CDP-1,2-diisotetradecanoylglycerol (12-methyl-tridecanoyl, iso-C14) + Glycerol 3-phosphate => CMP + H+ + Phosphatidylglycerophosphate (12-methyltridecanoyl, iso-C14) | cytosol | 2.7.8.5 | WP_001160187.1 or ECC63908_RS21450 | -
PGPPI14: isotetradecanoyl-Phosphatidylglycerophosphate phosphohydrolase | H2O + Phosphatidylglycerophosphate (12-methyltridecanoyl, iso-C14) => Phosphatidylglycerol (12-methyltridecanoyl, iso-C14) + phosphate | cytosol | 3.1.3.27 | (ECC63908_RS06540 or WP_000154049.1) or (WP_001256554.1 or ECC63908_RS08665) | -
PSSAI14: isotetradecanoyl-CDPdiacylglycerol-serine O-phosphatidyltransferase | CDP-1,2-diisotetradecanoylglycerol (12-methyl-tridecanoyl, iso-C14) + L-serine => CMP + H+ + Phosphatidylserine (12-methyl-tridecanoyl, iso-C14) | cytosol | 2.7.8.8 | ECC63908_RS00885 | -
PSDI14: isotetradecanoyl-phosphatidylserine decarboxylase | H+ + Phosphatidylserine (12-methyl-tridecanoyl, iso-C14) => CO2 + Phosphatidylethanolamine (12-methyl-tridecanoyl, iso-C14) | cytosol | 4.1.1.65 | ECC63908_RS04615 | -
G3PATI15: isopentadecanoyl-glycerol-3-phosphate O-acyltransferase | Glycerol 3-phosphate + H+ + fa3coa,Iso-C15:0 CoA Isopentadecanoyl-CoA => 1-isopentadecanoyl-sn-glycerol 3-phosphate (13-methyl-tetradecanoyl, iso-C15) + CoA | cytosol | 2.3.1.15 | (ECC63908_RS04285 or WP_001272795.1) or (ECC63908_RS20085 and ECC63908_RS09600) | -
ACOAAGPATI15: isopentadecanoyl-1-acylglycerol-3-phosphate O-acyltransferase | 1-isopentadecanoyl-sn-glycerol 3-phosphate (13-methyl-tetradecanoyl, iso-C15) + fa3coa,Iso-C15:0 CoA Isopentadecanoyl-CoA => CoA + H+ + 1,2-diisopentadecanoyl-sn-glycerol 3-phosphate (13-methyl-tetradecanoyl, iso-C15) | cytosol | 2.3.1.51 | WP_000965712.1 or ECC63908_RS19835 | -
DASYNI15: isopentadecanoyl-phosphatidate cytidylyltransferase | CTP + H+ + 1,2-diisopentadecanoyl-sn-glycerol 3-phosphate (13-methyl-tetradecanoyl, iso-C15) => CDP-1,2-diisopentadecanoylglycerol (13-methyl-tetradecanoyl, iso-C15) + Diphosphate | cytosol | 2.7.7.41 | ECC63908_RS02005 or WP_000922439.1 | -
PGSAI15: isopentadecanoyl-CDPdiacylglycerolsn-glycerol-3-phosphate 3-phosphatidyltransferase | CDP-1,2-diisopentadecanoylglycerol (13-methyl-tetradecanoyl, iso-C15) + Glycerol 3-phosphate => CMP + H+ + Phosphatidylglycerophosphate (13-methyltetradecanoyl, iso-C15) | cytosol | 2.7.8.5 | ECC63908_RS21450 or WP_001160187.1 | -
PGPPI15: isopentadecanoyl-Phosphatidylglycerophosphate phosphohydrolase | H2O + Phosphatidylglycerophosphate (13-methyltetradecanoyl, iso-C15) => Phosphatidylglycerol (13-methyltetradecanoyl, iso-C15) + phosphate | cytosol | 3.1.3.27 | (ECC63908_RS06540 or WP_000154049.1) or (ECC63908_RS08665 or WP_001256554.1) | -
PSSAI15: isopentadecanoyl-CDPdiacylglycerol-serine O-phosphatidyltransferase | CDP-1,2-diisopentadecanoylglycerol (13-methyl-tetradecanoyl, iso-C15) + L-serine => CMP + H+ + Phosphatidylserine (13-methyl-tetradecanoyl, iso-C15) | cytosol | 2.7.8.8 | ECC63908_RS00885 | -
PSDI15: isopentadecanoyl-phosphatidylserine decarboxylase | H+ + Phosphatidylserine (13-methyl-tetradecanoyl, iso-C15) => CO2 + Phosphatidylethanolamine (13-methyl-tetradecanoyl, iso-C15) | cytosol | 4.1.1.65 | ECC63908_RS04615 | -
G3PATI16: isohexadecanoyl-glycerol-3-phosphate O-acyltransferase | Glycerol 3-phosphate + H+ + fa6coa,Iso-C16:0 CoA Isohexadecanoyl-CoA => 1-isohexadecanoyl-sn-glycerol 3-phosphate (14-methyl-pentadecanoyl, iso-C16) + CoA | cytosol | 2.3.1.15 | (WP_001272795.1 or ECC63908_RS04285) or (ECC63908_RS20085 and ECC63908_RS09600) | -
ACOAAGPATI16: isohexadecanoyl-1-acylglycerol-3-phosphate O-acyltransferase | 1-isohexadecanoyl-sn-glycerol 3-phosphate (14-methyl-pentadecanoyl, iso-C16) + fa6coa,Iso-C16:0 CoA Isohexadecanoyl-CoA => CoA + H+ + 1,2-diisohexadecanoyl-sn-glycerol 3-phosphate (14-methyl-pentadecanoyl, iso-C16) | cytosol | 2.3.1.51 | ECC63908_RS19835 or WP_000965712.1 | -
DASYNI16: isohexadecanoyl-phosphatidate cytidylyltransferase | CTP + H+ + 1,2-diisohexadecanoyl-sn-glycerol 3-phosphate (14-methyl-pentadecanoyl, iso-C16) => CDP-1,2-diisohexadecanoylglycerol (14-methyl-pentadecanoyl, iso-C16) + Diphosphate | cytosol | 2.7.7.41 | ECC63908_RS02005 or WP_000922439.1 | -
PGSAI16: isohexadecanoyl-CDPdiacylglycerolsn-glycerol-3-phosphate 3-phosphatidyltransferase | CDP-1,2-diisohexadecanoylglycerol (14-methyl-pentadecanoyl, iso-C16) + Glycerol 3-phosphate => CMP + H+ + Phosphatidylglycerophosphate (14-methylpentadecanoyl, iso-C16) | cytosol | 2.7.8.5 | ECC63908_RS21450 or WP_001160187.1 | -
PGPPI16: isohexadecanoyl-Phosphatidylglycerophosphate phosphohydrolase | H2O + Phosphatidylglycerophosphate (14-methylpentadecanoyl, iso-C16) => Phosphatidylglycerol (14-methylpentadecanoyl, iso-C16) + phosphate | cytosol | 3.1.3.27 | (ECC63908_RS06540 or WP_000154049.1) or (ECC63908_RS08665 or WP_001256554.1) | -
PSSAI16: isohexadecanoyl-CDPdiacylglycerol-serine O-phosphatidyltransferase | CDP-1,2-diisohexadecanoylglycerol (14-methyl-pentadecanoyl, iso-C16) + L-serine => CMP + H+ + Phosphatidylserine (14-methyl-pentadecanoyl, iso-C16) | cytosol | 2.7.8.8 | ECC63908_RS00885 | -
PSDI16: isohexadecanoyl-phosphatidylserine decarboxylase | H+ + Phosphatidylserine (14-methyl-pentadecanoyl, iso-C16) => CO2 + Phosphatidylethanolamine (14-methyl-pentadecanoyl, iso-C16) | cytosol | 4.1.1.65 | ECC63908_RS04615 | -
G3PATI17: isoheptadecanoyl-glycerol-3-phosphate O-acyltransferase | Glycerol 3-phosphate + fa11coa, Iso-C17:0 CoA Isoheptadecanoyl-CoA => 1-isoheptadecanoyl-sn-glycerol 3-phosphate (15-methyl-hexadecanoyl, iso-C17) + CoA | cytosol | 2.3.1.15 | (ECC63908_RS04285 or WP_001272795.1) or (ECC63908_RS20085 and ECC63908_RS09600) | -
ACOAAGPATI17: isoheptadecanoyl-1-acylglycerol-3-phosphate O-acyltransferase | 1-isoheptadecanoyl-sn-glycerol 3-phosphate (15-methyl-hexadecanoyl, iso-C17) + fa11coa, Iso-C17:0 CoA Isoheptadecanoyl-CoA => CoA + 1,2-diisoheptadecanoyl-sn-glycerol 3-phosphate (15-methyl-hexadecanoyl, iso-C17) | cytosol | 2.3.1.51 | WP_000965712.1 or ECC63908_RS19835 | -
DASYNI17: isoheptadecanoyl-phosphatidate cytidylyltransferase | CTP + H+ + 1,2-diisoheptadecanoyl-sn-glycerol 3-phosphate (15-methyl-hexadecanoyl, iso-C17) => CDP-1,2-diisoheptadecanoylglycerol (15-methyl-hexadecanoyl, iso-C17) + Diphosphate | cytosol | 2.7.7.41 | WP_000922439.1 or ECC63908_RS02005 | -
PGSAI17: isoheptadecanoyl-CDPdiacylglycerolsn-glycerol-3-phosphate 3-phosphatidyltransferase | CDP-1,2-diisoheptadecanoylglycerol (15-methyl-hexadecanoyl, iso-C17) + Glycerol 3-phosphate => CMP + H+ + Phosphatidylglycerophosphate (15-methyl-hexadecanoyl, iso-C17) | cytosol | 2.7.8.5 | WP_001160187.1 or ECC63908_RS21450 | -
PGPPI17: isoheptadecanoyl-Phosphatidylglycerophosphate phosphohydrolase | H2O + Phosphatidylglycerophosphate (15-methyl-hexadecanoyl, iso-C17) => Phosphatidylglycerol (15-methyl-hexadecanoyl, iso-C17) + phosphate | cytosol | 3.1.3.27 | (WP_000154049.1 or ECC63908_RS06540) or (ECC63908_RS08665 or WP_001256554.1) | -
PSSAI17: isoheptadecanoyl-CDPdiacylglycerol-serine O-phosphatidyltransferase | CDP-1,2-diisoheptadecanoylglycerol (15-methyl-hexadecanoyl, iso-C17) + L-serine => CMP + H+ + Phosphatidylserine (15-methyl-hexadecanoyl, iso-C17) | cytosol | 2.7.8.8 | ECC63908_RS00885 | -
PSDI17: isoheptadecanoyl-phosphatidylserine decarboxylase | H+ + Phosphatidylserine (15-methyl-hexadecanoyl, iso-C17) => CO2 + Phosphatidylethanolamine (15-methyl-hexadecanoyl, iso-C17) | cytosol | 4.1.1.65 | ECC63908_RS04615 | -
G3PCT: glycerol-3-phosphate cytidylyltransferase | CTP + Glycerol 3-phosphate + H+ => CDPglycerol + Diphosphate | cytosol | 2.7.7.39 | WP_000859539.1 or ECC63908_RS18810 | -
G3PD1: Glycerol-3-Phosphate Dehydrogenase (NAD) | Glycerol 3-phosphate + NAD+ <=> Dihydroxyacetone phosphate + H+ + NADH | cytosol | 1.1.1.94 | ECC63908_RS03845 or ECC63908_RS03845 | -
ALKP: Alkaline Phosphatase | Dihydroxyacetone phosphate + H2O => glycerone + phosphate | cytosol | 3.1.3.1 | (ECC63908_RS09965 or WP_000814389.1) or WP_000114251.1 | -
GPOAT: Acyl-CoA:glycerone-phosphate O-acyltransferase | Acyl coenzyme A + Dihydroxyacetone phosphate <=> 1-acylglycerone 3-phosphate(2-) + CoA + H+ | cytosol | - | ECC63908_RS04095 or WP_001122785.1 | -
G3PD2: glycerol-3-phosphate dehydrogenase (NADP) | Glycerol 3-phosphate + NADP+ => Dihydroxyacetone phosphate + H+ + NADPH | cytosol | 1.1.1.94 | ECC63908_RS03845 or ECC63908_RS03845 | -
G3PD5: glycerol-3-phosphate dehydrogenase (ubiquinone-8) | Glycerol 3-phosphate + Ubiquinone-8 => Dihydroxyacetone phosphate + Ubiquinol-8 | cytosol | 1.1.99.5 | WP_000448168.1 | -
G3PD6: glycerol-3-phosphate dehydrogenase (menaquinone-8) | Glycerol 3-phosphate + Menaquinone 8 => Dihydroxyacetone phosphate + Menaquinol 8 | cytosol | 1.1.99.5 | ECC63908_RS12985 or ((WP_001209946.1 or ECC63908_RS07485) and ECC63908_RS07490) | -
G3PD7: glycerol-3-phosphate dehydrogenase (demethylmenaquinone-8) | 2-Demethylmenaquinone 8 + Glycerol 3-phosphate => 2-Demethylmenaquinol 8 + Dihydroxyacetone phosphate | cytosol | 1.1.99.5 | ECC63908_RS12985 or (ECC63908_RS07490 and (WP_001209946.1 or ECC63908_RS07485)) | -
G3PD8i: glycerol 3 phosphate dehydrogenase FAD irreversible | FAD + Glycerol 3-phosphate => Dihydroxyacetone phosphate + FADH2 | cytosol | - | (ECC63908_RS07485 or WP_001209946.1) or ECC63908_RS12985 or ECC63908_RS07490 or WP_000448168.1 | -
PSSA140: Phosphatidylserine syntase (n-C14:0) | CDP-1,2-ditetradecanoylglycerol + L-serine => CMP + H+ + phosphatidylserine (ditetradecanoyl, n-C14:0) | cytosol | 2.7.8.8 | ECC63908_RS00885 | -
PSD140: Phosphatidylserine decarboxylase (n-C14:0) | H+ + phosphatidylserine (ditetradecanoyl, n-C14:0) => CO2 + phosphatidylethanolamine (ditetradecanoyl, n-C14:0) | cytosol | 4.1.1.65 | ECC63908_RS04615 | -
ALAAH: N-Acyl-L-amino-acid amidohydrolase | N-Acyl-L-amino acid + H2O <=> R total + H+ + L-2-Amino acid | cytosol | - | WP_001277797.1 | -
CHCOAL: 6-carboxyhexanoate-CoA ligase | ATP + CoA + Pimelate => AMP + Pimeloyl-CoA + Diphosphate | cytosol | 6.2.1.14 | - | -
DAGK120: diacylglycerol kinase (n-C12:0) | 1,2-Diacyl-sn-glycerol (didodecanoyl, n-C12:0) + ATP => ADP + H+ + 1,2-didodecanoyl-sn-glycerol 3-phosphate | cytosol | 2.7.1.107 | ECC63908_RS04290 or WP_000002899.1 | -
DAGK140: diacylglycerol kinase (n-C14:0) | 1,2-Diacyl-sn-glycerol (ditetradecanoyl, n-C14:0) + ATP => ADP + H+ + 1,2-ditetradecanoyl-sn-glycerol 3-phosphate | cytosol | 2.7.1.107 | WP_000002899.1 or ECC63908_RS04290 | -
DAGK141: diacylglycerol kinase (n-C14:1) | 1,2-Diacyl-sn-glycerol (ditetradec-7-enoyl, n-C14:1) + ATP => ADP + H+ + 1,2-ditetradec-7-enoyl-sn-glycerol 3-phosphate | cytosol | 2.7.1.107 | ECC63908_RS04290 or WP_000002899.1 | -
DAGK160: diacylglycerol kinase (n-C16:0) | 1,2-Diacyl-sn-glycerol (dihexadecanoyl, n-C16:0) + ATP => ADP + H+ + 1,2-dihexadecanoyl-sn-glycerol 3-phosphate | cytosol | 2.7.1.107 | WP_000002899.1 or ECC63908_RS04290 | -
DAGK161: diacylglycerol kinase (n-C16:1) | 1,2-Diacyl-sn-glycerol (dihexadec-9-enoyl, n-C16:1) + ATP => ADP + H+ + 1,2-dihexadec-9-enoyl-sn-glycerol 3-phosphate | cytosol | 2.7.1.107 | ECC63908_RS04290 or WP_000002899.1 | -
DAGK180: diacylglycerol kinase (n-C18:0) | 1,2-Diacyl-sn-glycerol (dioctadecanoyl, n-C18:0) + ATP => ADP + H+ + 1,2-dioctadecanoyl-sn-glycerol 3-phosphate | cytosol | 2.7.1.107 | ECC63908_RS04290 or WP_000002899.1 | -
DAGK181: diacylglycerol kinase (n-C18:1) | 1,2-Diacyl-sn-glycerol (dioctadec-11-enoyl, n-C18:1) + ATP => ADP + H+ + 1,2-dioctadec-11-enoyl-sn-glycerol 3-phosphate | cytosol | 2.7.1.107 | ECC63908_RS04290 or WP_000002899.1 | -
EPCTX: Ethanolamine-Phosphate Cytidylyltransferase | (2-Aminoethyl)phosphonate + CTP + H+ => CMP-2-aminoethylphosphonate + Diphosphate | cytosol | 2.7.7.14 | ECC63908_RS18250 | -
GPDDA1: Glycerophosphodiester Phosphodiesterase (Glycerophosphocholine) | sn-Glycero-3-phosphocholine + H2O => Choline + Glycerol 3-phosphate + H+ | cytosol | 3.1.4.2, 3.1.4.46 | (ECC63908_RS11735 or WP_000779081.1 or ECC63908_RS12890 or WP_000073606.1) or ECC63908_RS07500 | -
CHOLDH: Choline dehydrogenase (NADP) | Choline + NADP+ <=> betaine aldehyde + H+ + NADPH | cytosol | - | ECC63908_RS03935 or ECC63908_RS00225 or ECC63908_RS13525 or ECC63908_RS10135 or WP_001314371.1 or WP_000737363.1 or WP_001058802.1 or ECC63908_RS08860 or ECC63908_RS16550 | -
HMR_0634: Phosphatidylcholine:Sterol O-Acyltransferase | cholesterol + Phosphatidylcholine => lysophosphatidylcholine + cholesterol ester | cytosol | 2.3.1.43 | WP_000524951.1 or WP_000638123.1 or ECC63908_RS22395 | -
LPCHOL23AM: Lysolecithin 2,3-acylmutase | 2-Acyl-Sn-Glycero-3-Phosphocholine <=> lysophosphatidylcholine | cytosol | - | WP_000071137.1 or WP_000251875.1 or ECC63908_RS23505 or ECC63908_RS05215 | -
IAHDGK: anteisoheptadecanoyl-Diacylglycerol kinase | 1,2-Dianteisoheptadecanoyl-sn-glycerol + ATP => ADP + H+ + 1,2-dianteisoheptadecanoyl-sn-glycerol 3-phosphate (14-methyl-hexadecanoyl, anteiso-C17) | cytosol | 2.7.1.107 | WP_000002899.1 or ECC63908_RS04290 | -
IAPDGK: anteisopentadecanoyl-Diacylglycerol kinase | 1,2-Dianteisopentadecanoyl-sn-glycerol + ATP => ADP + H+ + 1,2-dianteisopentadecanoyl-sn-glycerol 3-phosphate (12-methyl-tetradecanoyl, anteiso-C15) | cytosol | 2.7.1.107 | WP_000002899.1 or ECC63908_RS04290 | -
IHDGK: isoheptadecanoyl-Diacylglycerol kinase | 1,2-Diisoheptadecanoyl-sn-glycerol + ATP => ADP + H+ + 1,2-diisoheptadecanoyl-sn-glycerol 3-phosphate (15-methyl-hexadecanoyl, iso-C17) | cytosol | 2.7.1.107 | WP_000002899.1 or ECC63908_RS04290 | -
IHXDGK: isohexadecanoyl-Diacylglycerol kinase | 1,2-Diisohexadecanoyl-sn-glycerol + ATP => ADP + H+ + 1,2-diisohexadecanoyl-sn-glycerol 3-phosphate (14-methyl-pentadecanoyl, iso-C16) | cytosol | 2.7.1.107 | WP_000002899.1 or ECC63908_RS04290 | -
IPDGK: isopentadecanoyl-Diacylglycerol kinase | 1,2-Diisopentadecanoyl-sn-glycerol + ATP => ADP + H+ + 1,2-diisopentadecanoyl-sn-glycerol 3-phosphate (13-methyl-tetradecanoyl, iso-C15) | cytosol | 2.7.1.107 | WP_000002899.1 or ECC63908_RS04290 | -
ITDGK: isotetradecanoyl-Diacylglycerol kinase | 1,2-Diisotetradecanoyl-sn-glycerol + ATP => ADP + H+ + 1,2-diisotetradecanoyl-sn-glycerol 3-phosphate (12-methyl-tridecanoyl, iso-C14) | cytosol | 2.7.1.107 | WP_000002899.1 or ECC63908_RS04290 | -
LPLIPAL1E120: Lysophospholipase L1 (2-acylglycerophosphoethanolamine, n-C12:0) | 1-Acyl-sn-glycero-3-phosphoethanolamine (n-C12:0) + H2O => laurate + sn-Glycero-3-phosphoethanolamine + H+ | cytosol | 3.1.1.5 | WP_000487667.1 or ECC63908_RS06255 | -
GPDDA2: Glycerophosphodiester phosphodiesterase (Glycerophosphoethanolamine) | sn-Glycero-3-phosphoethanolamine + H2O => Ethanolamine + Glycerol 3-phosphate + H+ | cytosol | 3.1.4.46 | (WP_000073606.1 or ECC63908_RS12890 or WP_000779081.1 or ECC63908_RS11735) or ECC63908_RS07500 | -
LPLIPAL1E140: Lysophospholipase L1 (2-acylglycerophosphoethanolamine, n-C14:0) | 1-Acyl-sn-glycero-3-phosphoethanolamine (n-C14:0) + H2O => sn-Glycero-3-phosphoethanolamine + H+ + tetradecanoate (n-C14:0) | cytosol | 3.1.1.5 | ECC63908_RS06255 or WP_000487667.1 | -
LPLIPAL1E141: Lysophospholipase L1 (2-acylglycerophosphoethanolamine, n-C14:1) | 1-Acyl-sn-glycero-3-phosphoethanolamine (n-C14:1) + H2O => sn-Glycero-3-phosphoethanolamine + H+ + tetradecenoate (n-C14:1) | cytosol | 3.1.1.5 | ECC63908_RS06255 or WP_000487667.1 | -
LPLIPAL1E160: Lysophospholipase L1 (2-acylglycerophosphoethanolamine, n-C16:0) | 1-Acyl-sn-glycero-3-phosphoethanolamine (n-C16:0) + H2O => sn-Glycero-3-phosphoethanolamine + H+ + Hexadecanoate (n-C16:0) | cytosol | 3.1.1.5 | WP_000487667.1 or ECC63908_RS06255 | -
LPLIPAL1E161: Lysophospholipase L1 (2-acylglycerophosphoethanolamine, n-C16:1) | 1-Acyl-sn-glycero-3-phosphoethanolamine (n-C16:1) + H2O => sn-Glycero-3-phosphoethanolamine + H+ + Hexadecenoate (n-C16:1) | cytosol | 3.1.1.5 | WP_000487667.1 or ECC63908_RS06255 | -
LPLIPAL1E180: Lysophospholipase L1 (2-acylglycerophosphoethanolamine, n-C18:0) | 1-Acyl-sn-glycero-3-phosphoethanolamine (n-C18:0) + H2O => sn-Glycero-3-phosphoethanolamine + H+ + octadecanoate (n-C18:0) | cytosol | 3.1.1.5 | ECC63908_RS06255 or WP_000487667.1 | -
LPLIPAL1E181: Lysophospholipase L1 (2-acylglycerophosphoethanolamine, n-C18:1) | 1-Acyl-sn-glycero-3-phosphoethanolamine (n-C18:1) + H2O => sn-Glycero-3-phosphoethanolamine + H+ + octadecenoate (n-C18:1) | cytosol | 3.1.1.5 | WP_000487667.1 or ECC63908_RS06255 | -
LPLIPAL1G120: Lysophospholipase L1 (2-acylglycerophosphoglycerol, n-C12:0) | 1-Acyl-sn-glycero-3-phosphoglycerol (n-C12:0) + H2O => laurate + Glycerophosphoglycerol + H+ | cytosol | 3.1.1.5 | WP_000487667.1 or ECC63908_RS06255 | -
GPDDA4: Glycerophosphodiester phosphodiesterase (Glycerophosphoglycerol) | Glycerophosphoglycerol + H2O => Glycerol 3-phosphate + Glycerol + H+ | cytosol | 3.1.4.46 | (WP_000073606.1 or ECC63908_RS11735 or WP_000779081.1 or ECC63908_RS12890) or ECC63908_RS07500 | -
LPLIPAL1G140: Lysophospholipase L1 (2-acylglycerophosphoglycerol, n-C14:0) | 1-Acyl-sn-glycero-3-phosphoglycerol (n-C14:0) + H2O => Glycerophosphoglycerol + H+ + tetradecanoate (n-C14:0) | cytosol | 3.1.1.5 | ECC63908_RS06255 or WP_000487667.1 | -
LPLIPAL1G141: Lysophospholipase L1 (2-acylglycerophosphoglycerol, n-C14:1) | 1-Acyl-sn-glycero-3-phosphoglycerol (n-C14:1) + H2O => Glycerophosphoglycerol + H+ + tetradecenoate (n-C14:1) | cytosol | 3.1.1.5 | WP_000487667.1 or ECC63908_RS06255 | -
LPLIPAL1G160: Lysophospholipase L1 (2-acylglycerophosphoglycerol, n-C16:0) | 1-Acyl-sn-glycero-3-phosphoglycerol (n-C16:0) + H2O => Glycerophosphoglycerol + H+ + Hexadecanoate (n-C16:0) | cytosol | 3.1.1.5 | WP_000487667.1 or ECC63908_RS06255 | -
LPLIPAL1G161: Lysophospholipase L1 (2-acylglycerophosphoglycerol, n-C16:1) | 1-Acyl-sn-glycero-3-phosphoglycerol (n-C16:1) + H2O => Glycerophosphoglycerol + H+ + Hexadecenoate (n-C16:1) | cytosol | 3.1.1.5 | ECC63908_RS06255 or WP_000487667.1 | -
LPLIPAL1G180: Lysophospholipase L1 (2-acylglycerophosphoglycerol, n-C18:0) | 1-Acyl-sn-glycero-3-phosphoglycerol (n-C18:0) + H2O => Glycerophosphoglycerol + H+ + octadecanoate (n-C18:0) | cytosol | 3.1.1.5 | WP_000487667.1 or ECC63908_RS06255 | -
LPLIPAL1G181: Lysophospholipase L1 (2-acylglycerophosphoglycerol, n-C18:1) | 1-Acyl-sn-glycero-3-phosphoglycerol (n-C18:1) + H2O => Glycerophosphoglycerol + H+ + octadecenoate (n-C18:1) | cytosol | 3.1.1.5 | WP_000487667.1 or ECC63908_RS06255 | -
LPLIPAL2A120: Lysophospholipase L2 (2-acylglycerophosphotidate, n-C12:0) | 2-dodecanoyl-sn-glycerol 3-phosphate + H2O => laurate + Glycerol 3-phosphate + 2 H+ | cytosol | 3.1.1.5 | WP_000487667.1 or ECC63908_RS06255 | -
LPLIPAL2A140: Lysophospholipase L2 (2-acylglycerophosphotidate, n-C14:0) | 2-tetradecanoyl-sn-glycerol 3-phosphate + H2O => Glycerol 3-phosphate + 2 H+ + tetradecanoate (n-C14:0) | cytosol | 3.1.1.5 | WP_000487667.1 or ECC63908_RS06255 | -
LPLIPAL2A141: Lysophospholipase L2 (2-acylglycerophosphotidate, n-C14:1) | 2-tetradec-7-enoyl-sn-glycerol 3-phosphate + H2O => Glycerol 3-phosphate + 2 H+ + tetradecenoate (n-C14:1) | cytosol | 3.1.1.5 | ECC63908_RS06255 or WP_000487667.1 | -
LPLIPAL2A160: Lysophospholipase L2 (2-acylglycerophosphotidate, n-C16:0) | 2-hexadecanoyl-sn-glycerol 3-phosphate + H2O => Glycerol 3-phosphate + 2 H+ + Hexadecanoate (n-C16:0) | cytosol | 3.1.1.5 | ECC63908_RS06255 or WP_000487667.1 | -
LPLIPAL2A161: Lysophospholipase L2 (2-acylglycerophosphotidate, n-C16:1) | 2-hexadec-9-enoyl-sn-glycerol 3-phosphate + H2O => Glycerol 3-phosphate + 2 H+ + Hexadecenoate (n-C16:1) | cytosol | 3.1.1.5 | WP_000487667.1 or ECC63908_RS06255 | -
LPLIPAL2A180: Lysophospholipase L2 (2-acylglycerophosphotidate, n-C18:0) | 2-octadecanoyl-sn-glycerol 3-phosphate + H2O => Glycerol 3-phosphate + 2 H+ + octadecanoate (n-C18:0) | cytosol | 3.1.1.5 | ECC63908_RS06255 or WP_000487667.1 | -
LPLIPAL2A181: Lysophospholipase L2 (2-acylglycerophosphotidate, n-C18:1) | 2-octadec-11-enoyl-sn-glycerol 3-phosphate + H2O => Glycerol 3-phosphate + 2 H+ + octadecenoate (n-C18:1) | cytosol | 3.1.1.5 | WP_000487667.1 or ECC63908_RS06255 | -
LPLIPAL2E120: Lysophospholipase L2 (2-acylglycerophosphoethanolamine, n-C12:0) | 2-Acyl-sn-glycero-3-phosphoethanolamine (n-C12:0) + H2O => laurate + sn-Glycero-3-phosphoethanolamine + H+ | cytosol | 3.1.1.5 | ECC63908_RS06255 or WP_000487667.1 | -
LPLIPAL2E140: Lysophospholipase L2 (2-acylglycerophosphoethanolamine, n-C14:0) | 2-Acyl-sn-glycero-3-phosphoethanolamine (n-C14:0) + H2O => sn-Glycero-3-phosphoethanolamine + H+ + tetradecanoate (n-C14:0) | cytosol | 3.1.1.5 | WP_000487667.1 or ECC63908_RS06255 | -
LPLIPAL2E141: Lysophospholipase L2 (2-acylglycerophosphoethanolamine, n-C14:1) | 2-Acyl-sn-glycero-3-phosphoethanolamine (n-C14:1) + H2O => sn-Glycero-3-phosphoethanolamine + H+ + tetradecenoate (n-C14:1) | cytosol | 3.1.1.5 | ECC63908_RS06255 or WP_000487667.1 | -
LPLIPAL2E160: Lysophospholipase L2 (2-acylglycerophosphoethanolamine, n-C16:0) | 2-Acyl-sn-glycero-3-phosphoethanolamine (n-C16:0) + H2O => sn-Glycero-3-phosphoethanolamine + H+ + Hexadecanoate (n-C16:0) | cytosol | 3.1.1.5 | ECC63908_RS06255 or WP_000487667.1 | -
LPLIPAL2E161: Lysophospholipase L2 (2-acylglycerophosphoethanolamine, n-C16:1) | 2-Acyl-sn-glycero-3-phosphoethanolamine (n-C16:1) + H2O => sn-Glycero-3-phosphoethanolamine + H+ + Hexadecenoate (n-C16:1) | cytosol | 3.1.1.5 | WP_000487667.1 or ECC63908_RS06255 | -
LPLIPAL2E180: Lysophospholipase L2 (2-acylglycerophosphoethanolamine, n-C18:0) | 2-Acyl-sn-glycero-3-phosphoethanolamine (n-C18:0) + H2O => sn-Glycero-3-phosphoethanolamine + H+ + octadecanoate (n-C18:0) | cytosol | 3.1.1.5 | WP_000487667.1 or ECC63908_RS06255 | -
LPLIPAL2E181: Lysophospholipase L2 (2-acylglycerophosphoethanolamine, n-C18:1) | 2-Acyl-sn-glycero-3-phosphoethanolamine (n-C18:1) + H2O => sn-Glycero-3-phosphoethanolamine + H+ + octadecenoate (n-C18:1) | cytosol | 3.1.1.5 | ECC63908_RS06255 or WP_000487667.1 | -
LPLIPAL2G120: Lysophospholipase L2 (2-acylglycerophosphoglycerol, n-C12:0) | 2-Acyl-sn-glycero-3-phosphoglycerol (n-C12:0) + H2O => laurate + Glycerophosphoglycerol + H+ | cytosol | 3.1.1.5 | WP_000487667.1 or ECC63908_RS06255 | -
LPLIPAL2G140: Lysophospholipase L2 (2-acylglycerophosphoglycerol, n-C14:0) | 2-Acyl-sn-glycero-3-phosphoglycerol (n-C14:0) + H2O => Glycerophosphoglycerol + H+ + tetradecanoate (n-C14:0) | cytosol | 3.1.1.5 | WP_000487667.1 or ECC63908_RS06255 | -
LPLIPAL2G141: Lysophospholipase L2 (2-acylglycerophosphoglycerol, n-C14:1) | 2-Acyl-sn-glycero-3-phosphoglycerol (n-C14:1) + H2O => Glycerophosphoglycerol + H+ + tetradecenoate (n-C14:1) | cytosol | 3.1.1.5 | ECC63908_RS06255 or WP_000487667.1 | -
LPLIPAL2G160: Lysophospholipase L2 (2-acylglycerophosphoglycerol, n-C16:0) | 2-Acyl-sn-glycero-3-phosphoglycerol (n-C16:0) + H2O => Glycerophosphoglycerol + H+ + Hexadecanoate (n-C16:0) | cytosol | 3.1.1.5 | WP_000487667.1 or ECC63908_RS06255 | -
LPLIPAL2G161: Lysophospholipase L2 (2-acylglycerophosphoglycerol, n-C16:1) | 2-Acyl-sn-glycero-3-phosphoglycerol (n-C16:1) + H2O => Glycerophosphoglycerol + H+ + Hexadecenoate (n-C16:1) | cytosol | 3.1.1.5 | WP_000487667.1 or ECC63908_RS06255 | -
LPLIPAL2G180: Lysophospholipase L2 (2-acylglycerophosphoglycerol, n-C18:0) | 2-Acyl-sn-glycero-3-phosphoglycerol (n-C18:0) + H2O => Glycerophosphoglycerol + H+ + octadecanoate (n-C18:0) | cytosol | 3.1.1.5 | WP_000487667.1 or ECC63908_RS06255 | -
LPLIPAL2G181: Lysophospholipase L2 (2-acylglycerophosphoglycerol, n-C18:1) | 2-Acyl-sn-glycero-3-phosphoglycerol (n-C18:1) + H2O => Glycerophosphoglycerol + H+ + octadecenoate (n-C18:1) | cytosol | 3.1.1.5 | ECC63908_RS06255 or WP_000487667.1 | -
SERPEAPH: Serine-phosphoethanolamine ethanolaminephosphohydrolase | H2O + Serine phosphoethanolamine <=> O-phosphonatoethanaminium(1-) + H+ + L-serine | cytosol | - | ECC63908_RS19920 | -
PETHCT: Phosphoethanolamine Cytidyltransferase | CTP + O-phosphonatoethanaminium(1-) + H+ => CDP-ethanolamine(1-) + Diphosphate | cytosol | 2.7.7.14 | ECC63908_RS18250 | -
AGLPET: Alkyl Acylglycerol Phosphoethanolamine Transferase | 1-alkyl 2-acylglycerol + CDP-ethanolamine(1-) + H+ => 1-alkyl 2-acylglycerol 3-phosphoethanolamine + CMP + H2O | cytosol | - | WP_000964131.1 or ECC63908_RS01545 | -
r0480: S-Adenosyl-L-Methionine:Ethanolamine-Phosphate N-Methyltransferase | S-Adenosyl-L-methionine + O-phosphonatoethanaminium(1-) <=> N-methylethanolaminium phosphate(1-) + S-Adenosyl-L-homocysteine + H+ | cytosol | 2.1.1.103 | WP_024214780.1 | -
MEAPCT: CTP:N-methylethanolamine-phosphate cytidylyltransferase | N-methylethanolaminium phosphate(1-) + CTP + H+ <=> CDP-N-methylethanolamine + Diphosphate | cytosol | - | WP_000246134.1 or ECC63908_RS08320 | -